ATP-dependent chromatin remodeling - Plasmodium falciparum Dd2
KEGG pathway pfd03082
Organism: Plasmodium falciparum Dd2 (Eukaryotes > Protists > Alveolates > Apicomplexans)
The steps and any description are KEGG's general ones. This genome's genes are matched to them by orthology.
Class: Genetic Information Processing > Chromosome

[Genes]
  PFDG_02222: hypothetical protein similar to chromatin assembly factor 1 p55 subunit [K10752]
  PFDG_03327: hypothetical protein similar to chromatin assembly factor 1 subunit [K10752]
  PFDG_01704: hypothetical protein [K06067; EC 3.5.1.98]
  PFDG_00208: hypothetical protein [K11647; EC 5.6.2.-]
  PFDG_02040: actin [K11340]
  PFDG_01372: hypothetical protein similar to ubiquitin carboxyl-terminal hydrolase isozyme l5 [K05610; EC 3.4.19.12]
  PFDG_01178: conserved hypothetical protein [K04499; EC 5.6.2.4]
  PFDG_00753: hypothetical protein similar to RuvB DNA helicase [K04499; EC 5.6.2.4]
  PFDG_03993: hypothetical protein [K11338; EC 5.6.2.3]
  PFDG_01176: hypothetical protein [K11344]
